One subsystem of Gut microbiome atlas model msp_0308, a genome-scale metabolic model of [Clostridium] saccharolyticum 2 (metagenomic species pangenome msp_0308): 4 reactions.
The model file names no subsystems; reactions are grouped by the subsystem or pathway that their identifiers have in BiGG, VMH, KEGG or MetaCyc, so a group may be only a fragment of its pathway.

1. Acetyl-CoA:orthophosphate acetyltransferase, EC 2.3.1.8
   Phosphate + Acetyl-CoA + H+ <-> CoA + Acetylphosphate  (cytosol)

2. ATP:acetate phosphotransferase, EC 2.7.2.1, 2.7.2.15
   ADP + Acetylphosphate -> ATP + Acetate + H+  (cytosol)

3. rxn01758
   H2O + NAD + 3-Sulfinoalanine -> NADH + H+ + L-Cysteate  (cytosol)

4. (5-Glutamyl)-peptide:amino-acid 5-glutamyltransferase, EC 2.3.2.2
   H+ + Taurine + (5-L-Glutamyl)-peptide <-> 5-Glutamyl-taurine + Peptide  (cytosol)

Subsystem: Taurine and hypotaurine metabolism